Organism: Saccharomyces cerevisiae S288C
Source: YMDB

Reactions of these enzymes among the pathway's metabolites:
1. PA(10:0/18:0) + Hydrogen Ion + Cytidine triphosphate => Pyrophosphate + CDP-DG(10:0/18:0); enzyme: Phosphatidate cytidylyltransferase (CDS1), Phosphatidate cytidylyltransferase, mitochondrial (TAM41)
2. CDP-DG(10:0/18:0) + Glycerol 3-phosphate => PGP(16:0/16:0) + Hydrogen Ion + Cytidine monophosphate; enzyme: CDP-diacylglycerol--glycerol-3-phosphate 3-phosphatidyltransferase (PGS1)
3. PGP(16:0/16:0) + water => phosphate + PG(16:0/16:0); enzyme: Phosphatidylglycerophosphatase GEP4, mitochondrial (GEP4)
4. PG(16:0/16:0) + CDP-DG(18:0/20:1(13Z)) => Cytidine monophosphate + Hydrogen Ion + CL(10:0/18:0/18:0/20:1(13Z)); enzyme: Cardiolipin synthase (CRD1)
5. CL(10:0/18:0/18:0/20:1(13Z)) => 1-MLCL(0:0/10:0/18:0/18:0); enzyme: Cld1p (N1P9W4)
6. 2-MLCL(10:0/18:0/18:0/0:0) => CL(10:0/18:0/18:0/20:1(13Z)); enzyme: Taz1p (N1NWI7)

Proteins:
Probable 1-acyl-sn-glycerol-3-phosphate acyltransferase (SLC1, YDL052C, P33333); Glycerol-3-phosphate O-acyltransferase 1 (GPT1, YBL011W, P32784); Glycerol-3-phosphate O-acyltransferase 2 (GPT2, YKR067W, P36148); Lysophospholipid acyltransferase (ALE1, YOR175C, Q08548); CDP-diacylglycerol--glycerol-3-phosphate 3-phosphatidyltransferase (PGS1, YCL004W, P25578); Phosphatidate cytidylyltransferase (CDS1, YBR029C, P38221); Cardiolipin synthase (CRD1, YDL142C, Q07560); Lipase 5 (TGL5, YOR081C, Q12043); Lipase 4 (TGL4, YKR089C, P36165); Phosphatidylglycerophosphatase GEP4, mitochondrial (GEP4, YHR100C, P38812); Taz1p (N1NWI7); Cld1p (N1P9W4); Mitochondrial distribution and morphology protein 35 (MDM35, YKL053C-A, O60200); Mitochondrial distribution and morphology protein 10 (MDM10, YAL010C, P18409); Maintenance of mitochondrial morphology protein 1 (MMM1, YLL006W, P41800); Mitochondrial distribution and morphology protein 34 (MDM34, YGL219C, P53083); Phosphatidate cytidylyltransferase, mitochondrial (TAM41, YGR046W, P53230); Protein UPS1, mitochondrial (UPS1, YLR193C, Q05776); Lysophosphatidic acid:oleoyl-CoA acyltransferase 1 (LOA1, YPR139C, Q06508); Mitochondrial distribution and morphology protein 12 (MDM12, YOL009C, Q92328)

Metabolites:
Coenzyme A; Glycerol 3-phosphate; Pyrophosphate; LPA(16:0/0:0); Cytidine triphosphate; Palmityl-CoA; Dihydroxyacetone phosphate; Cytidine monophosphate; NADPH; NADP; hexadec-2-enoyl-CoA; palmitoyl-CoA; hydron; water; phosphate; PA(16:0/16:1(9Z)); CL(10:0/18:0/18:0/20:1(13Z)); 1-MLCL(0:0/10:0/18:0/18:0); 2-MLCL(10:0/18:0/18:0/0:0); CDP-DG(10:0/18:0); CDP-DG(18:0/20:1(13Z)); PA(10:0/18:0); PGP(16:0/16:0); PG(16:0/16:0); Glycerone phosphate

Pathway: Cardiolipin Biosynthesis CL(10:0/18:0/18:0/20:1(13Z)) (PW005620)